One subsystem of Path2Models BMID000000141881, a genome-scale metabolic model of Brucella abortus biovar 1 (strain 9-941): 27 reactions and 41 genes.
The model assigns no subsystems; reactions are grouped by the KEGG pathway of their KEGG reaction, so a group may be only a fragment of its pathway. Arrows are two-way because the pipeline did not curate directions.

reaction | equation | compartment | EC | gene rule | PMID
D-fructose-1,6-bisphosphate D-glyceraldehyde-3-phosphate-lyase (glycerone-phosphate-forming) | D-fructofuranose 1,6-bisphosphate(4-) <=> D-glyceraldehyde 3-phosphate + glycerone phosphate | intracellular | 4.1.2.13 | BruAb2_0361 or MetaCyc_GJC2_2349_MONOMER or MetaCyc_GJC2_2571_MONOMER | -
2-dehydro-3-deoxy-D-gluconate-6-phosphate D-glyceraldehyde-3-phosphate-lyase | pyruvate + D-glyceraldehyde 3-phosphate <=> 2-dehydro-3-deoxy-6-phosphonato-D-gluconate(3-) | intracellular | 4.1.2.-, 4.1.2.14 | BruAb2_0084 or MetaCyc_GJC2_2293_MONOMER | -
ATP:2-dehydro-3-deoxy-D-gluconate 6-phosphotransferase | H(+) + 2-dehydro-3-deoxy-6-phosphonato-D-gluconate(3-) + ADP <=> ATP + 2-dehydro-3-deoxy-D-gluconate | intracellular | 2.7.1.45 | BruAb1_0870 or MetaCyc_GJC2_882_MONOMER | -
6-Phospho-D-gluconate hydro-lyase(2-dehydro-3-deoxy-6-phospho-D-gluconate-forming) | H2O + 2-dehydro-3-deoxy-6-phosphonato-D-gluconate(3-) <=> 6-phosphonatooxy-D-gluconate | intracellular | 4.2.1.12 | BruAb2_0452 or MetaCyc_GJC2_2664_MONOMER | -
6-phospho-D-gluconate:NADP+ 2-oxidoreductase (decarboxylating) | CO(2) + D-ribulose 5-phosphate(2-) + NADPH <=> 6-phosphonatooxy-D-gluconate + NADP(+) | intracellular | 1.1.1.-, 1.1.1.44 | BruAb2_0109 or MetaCyc_GJC2_2318_MONOMER | -
6-Phospho-D-glucono-1,5-lactone lactonohydrolase | H2O + 6-O-phosphono-D-glucono-1,5-lactone <=> H(+) + 6-phosphonatooxy-D-gluconate | intracellular | 3.1.1.31 | BruAb2_0453 or MetaCyc_GJC2_2665_MONOMER | -
D-glucose-6-phosphate:NADP+ 1-oxidoreductase | H(+) + 6-O-phosphono-D-glucono-1,5-lactone + NADPH <=> NADP(+) + beta-D-glucose 6-phosphate(2-) | intracellular | 1.1.1.49 | BruAb2_0454 or MetaCyc_GJC2_2666_MONOMER | -
alpha-D-Glucose 6-phosphate ketol-isomerase | alpha-D-glucose 6-phosphate(2-) <=> beta-D-glucose 6-phosphate(2-) | intracellular | 5.1.3.15, 5.3.1.9 | BruAb1_0311 | -
beta-D-Glucose:NADP+ 1-oxoreductase | H(+) + D-glucono-1,5-lactone + NADPH <=> beta-D-glucose + NADP(+) | intracellular | 1.1.1.119, 1.1.1.47 | MetaCyc_GJC2_2064_MONOMER | -
D-glyceraldehyde 3-phosphate:NADP+ oxidoreductase | H2O + NADP(+) + D-glyceraldehyde 3-phosphate <=> 2 H(+) + 3-phospho-D-glycerate + NADPH | intracellular | 1.2.1.9 | MetaCyc_GJC2_1753_MONOMER | -
Sedoheptulose-7-phosphate:D-glyceraldehyde-3-phosphate glycolaldehyde transferase | sedoheptulose 7-phosphate(2-) + D-glyceraldehyde 3-phosphate <=> D-xylulose 5-phosphate(2-) + D-ribose 5-phosphate | intracellular | 2.2.1.1 | BruAb1_1712 or MetaCyc_GJC2_1752_MONOMER | -
ATP:D-ribose-5-phosphate diphosphotransferase | H(+) + AMP + 5-phosphoribosyl diphosphate <=> ATP + D-ribose 5-phosphate | intracellular | 2.7.6.1 | BruAb1_1522 or MetaCyc_GJC2_1553_MONOMER | -
ATP:D-ribose 5-phosphotransferase | H(+) + ADP + D-ribose 5-phosphate <=> ATP + beta-D-ribose | intracellular | 2.7.1.15 | BruAb2_0005 | -
D-ribose-5-phosphate aldose-ketose-isomerase | D-ribulose 5-phosphate(2-) <=> D-ribose 5-phosphate | intracellular | 5.3.1.20, 5.3.1.6 | BruAb1_1015 or BruAb2_0362 or MetaCyc_GJC2_2572_MONOMER or MetaCyc_GJC2_1034_MONOMER | -
D-Ribose 1,5-phosphomutase | alpha-D-ribose 1-phosphate(2-) <=> D-ribose 5-phosphate | intracellular | 5.4.2.2, 5.4.2.7 | BruAb1_0058 | -
D-Ribulose-5-phosphate 3-epimerase | D-xylulose 5-phosphate(2-) <=> D-ribulose 5-phosphate(2-) | intracellular | 5.1.3.1 | BruAb1_0862 or MetaCyc_GJC2_874_MONOMER | -
D-Fructose 6-phosphate:D-glyceraldehyde-3-phosphate glycolaldehyde transferase | D-xylulose 5-phosphate(2-) + D-erythrose 4-phosphate(2-) <=> D-glyceraldehyde 3-phosphate + beta-D-fructofuranose 6-phosphate(2-) | intracellular | 2.2.1.1 | BruAb1_1712 or MetaCyc_GJC2_1752_MONOMER | -
sedoheptulose-7-phosphate:D-glyceraldehyde-3-phosphate glyceronetransferase | D-erythrose 4-phosphate(2-) + beta-D-fructofuranose 6-phosphate(2-) <=> sedoheptulose 7-phosphate(2-) + D-glyceraldehyde 3-phosphate | intracellular | 2.2.1.2 | BruAb1_1785 or MetaCyc_GJC2_1825_MONOMER | -
D-Xylulose 5-phosphate D-glyceraldehyde-3-phosphate-lyase (adding phosphate; acetyl-phosphate-forming) | H2O + acetyl phosphate(2-) + D-glyceraldehyde 3-phosphate <=> D-xylulose 5-phosphate(2-) + phosphate | intracellular | 4.1.2.22, 4.1.2.9 | MetaCyc_GJC2_3033_MONOMER | -
D-Fructose-1,6-bisphosphate 1-phosphohydrolase | H2O + D-fructofuranose 1,6-bisphosphate(4-) <=> beta-D-fructofuranose 6-phosphate(2-) + phosphate | intracellular | 3.1.3.11 | BruAb1_1274 or BruAb2_0360 or MetaCyc_GJC2_2570_MONOMER or MetaCyc_GJC2_1299_MONOMER | -
alpha-D-Glucose 6-phosphate ketol-isomerase | beta-D-fructofuranose 6-phosphate(2-) <=> alpha-D-glucose 6-phosphate(2-) | intracellular | 5.3.1.9 | BruAb1_0311 or MetaCyc_GJC2_317_MONOMER | -
ATP:D-fructose-6-phosphate 1-phosphotransferase | H(+) + D-fructofuranose 1,6-bisphosphate(4-) + ADP <=> ATP + beta-D-fructofuranose 6-phosphate(2-) | intracellular | 2.7.1.11 | BruAb1_1274 or BruAb2_0360 | -
ADP:D-fructose-6-phosphate 1-phosphotransferase | H(+) + AMP + D-fructofuranose 1,6-bisphosphate(4-) <=> ADP + beta-D-fructofuranose 6-phosphate(2-) | intracellular | 2.7.1.146 | BruAb1_1274 or BruAb2_0360 | -
ATP:ribose-1,5-bisphosphate phosphotransferase | 5-phosphoribosyl diphosphate + ADP <=> ATP + alpha-D-ribose 1,5-bisphosphate | intracellular | 2.7.4.23 | BruAb1_1105 | -
R02750 | H(+) + 2-deoxy-D-ribofuranose 5-phosphate(2-) + ADP <=> ATP + Deoxyribose | intracellular | 2.7.1.15 | BruAb2_0005 | -
ATP:(R)-glycerate 2-phosphotransferase | H(+) + 2-phospho-D-glycerate + ADP <=> D-glycerate + ATP | intracellular | 2.7.1.165, 2.7.1.31 | MetaCyc_GJC2_387_MONOMER | -
D-Glucono-1,5-lactone lactonohydrolase | H2O + D-glucono-1,5-lactone <=> H(+) + D-gluconate | intracellular | 3.1.1.17 | MetaCyc_GJC2_3263_MONOMER | -

Genes: BruAb2_0361, MetaCyc_GJC2_2349_MONOMER, MetaCyc_GJC2_2571_MONOMER, BruAb1_1274, BruAb2_0360, MetaCyc_GJC2_2570_MONOMER, MetaCyc_GJC2_1299_MONOMER, BruAb1_0311, MetaCyc_GJC2_317_MONOMER, BruAb1_1105, BruAb2_0084, MetaCyc_GJC2_2293_MONOMER, BruAb2_0005, BruAb1_1522, MetaCyc_GJC2_1553_MONOMER, BruAb1_1712, MetaCyc_GJC2_1752_MONOMER, BruAb1_1015, BruAb2_0362, MetaCyc_GJC2_2572_MONOMER, MetaCyc_GJC2_1034_MONOMER, BruAb1_0862, MetaCyc_GJC2_874_MONOMER, BruAb2_0109, MetaCyc_GJC2_2318_MONOMER, BruAb2_0453, MetaCyc_GJC2_2665_MONOMER, BruAb2_0454, MetaCyc_GJC2_2666_MONOMER, BruAb1_0870, MetaCyc_GJC2_882_MONOMER, BruAb2_0452, MetaCyc_GJC2_2664_MONOMER, BruAb1_1785, MetaCyc_GJC2_1825_MONOMER, BruAb1_0058, MetaCyc_GJC2_2064_MONOMER, MetaCyc_GJC2_1753_MONOMER, MetaCyc_GJC2_387_MONOMER, MetaCyc_GJC2_3263_MONOMER, MetaCyc_GJC2_3033_MONOMER

Subsystem: Pentose phosphate pathway